One subsystem of Lactobacillus fermentum strain 222 (Tjmoutinho/Lactobacillus), a genome-scale metabolic model of Limosilactobacillus fermentum: 19 reactions and 34 genes.
The model file names no subsystems; reactions are grouped by the subsystem or pathway that their identifiers have in BiGG, VMH, KEGG or MetaCyc, so a group may be only a fragment of its pathway.

1. ITP:oxaloacetate carboxy-lyase (adding ITP; phosphoenolpyruvate-forming), EC 4.1.1.32
   Oxaloacetate + ITP ⇌ CO2 + Phosphoenolpyruvate + IDP  (cytosol)
   Genes: 1613__SBML_DOT$SBML_DOT__peg_._180

2. ATP:pyruvate 2-O-phosphotransferase, EC 2.7.1.40
   ATP + Pyruvate ⇌ ADP + Phosphoenolpyruvate + H+  (cytosol)
   Genes: 1613__SBML_DOT$SBML_DOT__peg_._422

3. 2-phospho-D-glycerate hydro-lyase (phosphoenolpyruvate-forming), EC 4.2.1.11
   2-Phospho-D-glycerate ⇌ H2O + Phosphoenolpyruvate  (cytosol)
   Genes: 1613__SBML_DOT$SBML_DOT__peg_._1160 or 1613__SBML_DOT$SBML_DOT__peg_._926

4. D-Glyceraldehyde-3-phosphate:NAD+ oxidoreductase(phosphorylating), EC 1.2.1.12, 1.2.1.59
   NAD + Phosphate + Glyceraldehyde3-phosphate ⇌ NADH + H+ + 1,3-Bisphospho-D-glycerate  (cytosol)
   Genes: 1613__SBML_DOT$SBML_DOT__peg_._1163

5. ATP:3-phospho-D-glycerate 1-phosphotransferase, EC 2.7.2.3
   ATP + 3-Phosphoglycerate ⇌ ADP + 1,3-Bisphospho-D-glycerate  (cytosol)
   Genes: 1613__SBML_DOT$SBML_DOT__peg_._1162

6. GTP:oxaloacetate carboxy-lyase (adding GTP;phosphoenolpyruvate-forming), EC 4.1.1.32
   Oxaloacetate + GTP → CO2 + GDP + Phosphoenolpyruvate  (cytosol)
   Genes: 1613__SBML_DOT$SBML_DOT__peg_._180

7. (S)-Lactate:NAD+ oxidoreductase, EC 1.1.1.27
   NAD + L-Lactate ⇌ NADH + Pyruvate + H+  (cytosol)
   Genes: (1613__SBML_DOT$SBML_DOT__peg_._1372 or 1613__SBML_DOT$SBML_DOT__peg_._1377 or 1613__SBML_DOT$SBML_DOT__peg_._1602) or (1613__SBML_DOT$SBML_DOT__peg_._1372 or 1613__SBML_DOT$SBML_DOT__peg_._1377 or 1613__SBML_DOT$SBML_DOT__peg_._1602)

8. pyruvate:thiamin diphosphate acetaldehydetransferase (decarboxylating), EC 1.2.4.1, 2.2.1.6, 4.1.1.1
   Pyruvate + TPP + H+ → CO2 + 2-Hydroxyethyl-ThPP  (cytosol)
   Genes: 1613__SBML_DOT$SBML_DOT__peg_._960 or (1613__SBML_DOT$SBML_DOT__peg_._1041 and 1613__SBML_DOT$SBML_DOT__peg_._1042)

9. 2-(alpha-Hydroxyethyl)thiamine diphosphate:lipoamide, EC 1.2.4.1
   Lipoamide + 2-Hydroxyethyl-ThPP ⇌ TPP + S-Acetyldihydrolipoamide  (cytosol)
   Genes: 1613__SBML_DOT$SBML_DOT__peg_._1041 and 1613__SBML_DOT$SBML_DOT__peg_._1042

10. acetyl-CoA:enzyme N6-(dihydrolipoyl)lysine S-acetyltransferase, EC 2.3.1.12
   Acetyl-CoA + Dihydrolipoamide ⇌ CoA + S-Acetyldihydrolipoamide  (cytosol)
   Genes: 1613__SBML_DOT$SBML_DOT__peg_._1040

11. D-glyceraldehyde-3-phosphate aldose-ketose-isomerase, EC 5.3.1.1
   Glyceraldehyde3-phosphate ⇌ Glycerone-phosphate  (cytosol)
   Genes: 1613__SBML_DOT$SBML_DOT__peg_._1161 or 1613__SBML_DOT$SBML_DOT__peg_._663

12. D-Glucose-1-phosphate:D-glucose-1-phosphate 6-phosphotransferase, EC 2.7.1.41
   2 H+ + 2 Glucose-1-phosphate ⇌ D-Glucose + alpha-D-glucose-1,6-biphosphate  (cytosol)
   Genes: 1613__SBML_DOT$SBML_DOT__peg_._1967

13. D-glucose 1-epimerase, EC 5.1.3.3
   D-Glucose ⇌ beta-D-Glucose  (cytosol)
   Genes: 1613__SBML_DOT$SBML_DOT__peg_._911

14. ATP:beta-D-glucose 6-phosphotransferase, EC 2.7.1.1, 2.7.1.2
   ATP + beta-D-Glucose ⇌ ADP + H+ + beta-D-Glucose 6-phosphate  (cytosol)
   Genes: 1613__SBML_DOT$SBML_DOT__peg_._219

15. beta-D-Glucose 6-phosphate ketol-isomerase, EC 5.3.1.9
   beta-D-Glucose 6-phosphate ⇌ D-fructose-6-phosphate  (cytosol)
   Genes: 1613__SBML_DOT$SBML_DOT__peg_._1276 or 1613__SBML_DOT$SBML_DOT__peg_._2010 or 1613__SBML_DOT$SBML_DOT__peg_._2050 or 1613__SBML_DOT$SBML_DOT__peg_._658 or 1613__SBML_DOT$SBML_DOT__peg_._882

16. alpha-D-Glucose 6-phosphate ketol-isomerase, EC 5.1.3.15, 5.3.1.9
   D-glucose-6-phosphate ⇌ beta-D-Glucose 6-phosphate  (cytosol)
   Genes: 1613__SBML_DOT$SBML_DOT__peg_._1276 or 1613__SBML_DOT$SBML_DOT__peg_._2010 or 1613__SBML_DOT$SBML_DOT__peg_._2050 or 1613__SBML_DOT$SBML_DOT__peg_._658 or 1613__SBML_DOT$SBML_DOT__peg_._882

17. 2-Phospho-D-glycerate 2,3-phosphomutase, EC 5.4.2.1, 5.4.2.11, 5.4.2.12
   2-Phospho-D-glycerate ⇌ 3-Phosphoglycerate  (cytosol)
   Genes: 1613__SBML_DOT$SBML_DOT__peg_._1703 or 1613__SBML_DOT$SBML_DOT__peg_._1954 or 1613__SBML_DOT$SBML_DOT__peg_._537

18. Ethanol:NAD+ oxidoreductase, EC 1.1.1.1, 1.1.1.71
   NAD + Ethanol ⇌ NADH + H+ + Acetaldehyde  (cytosol)
   Genes: (1613__SBML_DOT$SBML_DOT__peg_._2038 or 1613__SBML_DOT$SBML_DOT__peg_._312 or 1613__SBML_DOT$SBML_DOT__peg_._510 or 1613__SBML_DOT$SBML_DOT__peg_._595 or 1613__SBML_DOT$SBML_DOT__peg_._651 or 1613__SBML_DOT$SBML_DOT__peg_._793) or (1613__SBML_DOT$SBML_DOT__peg_._2038 or 1613__SBML_DOT$SBML_DOT__peg_._312 or 1613__SBML_DOT$SBML_DOT__peg_._510 or 1613__SBML_DOT$SBML_DOT__peg_._595 or 1613__SBML_DOT$SBML_DOT__peg_._651 or 1613__SBML_DOT$SBML_DOT__peg_._793)

19. alpha-D-Glucose 1-phosphate 1,6-phosphomutase, EC 5.4.2.2, 5.4.2.5
   Glucose-1-phosphate ⇌ D-glucose-6-phosphate  (cytosol)
   Genes: 1613__SBML_DOT$SBML_DOT__peg_._1604 or 1613__SBML_DOT$SBML_DOT__peg_._104

Genes: 1613__SBML_DOT$SBML_DOT__peg_._1041, 1613__SBML_DOT$SBML_DOT__peg_._1042, 1613__SBML_DOT$SBML_DOT__peg_._180, 1613__SBML_DOT$SBML_DOT__peg_._422, 1613__SBML_DOT$SBML_DOT__peg_._1163, 1613__SBML_DOT$SBML_DOT__peg_._1276, 1613__SBML_DOT$SBML_DOT__peg_._2010, 1613__SBML_DOT$SBML_DOT__peg_._2050, 1613__SBML_DOT$SBML_DOT__peg_._658, 1613__SBML_DOT$SBML_DOT__peg_._882, 1613__SBML_DOT$SBML_DOT__peg_._1372, 1613__SBML_DOT$SBML_DOT__peg_._1377, 1613__SBML_DOT$SBML_DOT__peg_._1602, 1613__SBML_DOT$SBML_DOT__peg_._1161, 1613__SBML_DOT$SBML_DOT__peg_._663, 1613__SBML_DOT$SBML_DOT__peg_._1040, 1613__SBML_DOT$SBML_DOT__peg_._219, 1613__SBML_DOT$SBML_DOT__peg_._1967, 1613__SBML_DOT$SBML_DOT__peg_._1162, 1613__SBML_DOT$SBML_DOT__peg_._1703, 1613__SBML_DOT$SBML_DOT__peg_._1954, 1613__SBML_DOT$SBML_DOT__peg_._537, 1613__SBML_DOT$SBML_DOT__peg_._2038, 1613__SBML_DOT$SBML_DOT__peg_._312, 1613__SBML_DOT$SBML_DOT__peg_._510, 1613__SBML_DOT$SBML_DOT__peg_._595, 1613__SBML_DOT$SBML_DOT__peg_._651, 1613__SBML_DOT$SBML_DOT__peg_._793, 1613__SBML_DOT$SBML_DOT__peg_._960, 1613__SBML_DOT$SBML_DOT__peg_._1160, 1613__SBML_DOT$SBML_DOT__peg_._926, 1613__SBML_DOT$SBML_DOT__peg_._1604, 1613__SBML_DOT$SBML_DOT__peg_._104, 1613__SBML_DOT$SBML_DOT__peg_._911

Subsystem: Glycolysis / Gluconeogenesis